AGORA2 Escherichia coli P0305260 5: Cholesterol metabolism
Organism: Escherichia coli P0305260 5
4 reactions and 3 genes.

1. Dimethylallyltranstransferase, EC 2.5.1.1
   Dimethylallyl diphosphate + Isopentenyl diphosphate → Geranyl diphosphate + Diphosphate  (cytosol)
   Genes: ECP03052605_RS17065 and unknown gene and ECP03052605_RS02535 and unknown gene

2. Geranyltranstransferase, EC 2.5.1.10
   Geranyl diphosphate + Isopentenyl diphosphate → Farnesyl diphosphate + Diphosphate  (cytosol)
   Genes: ECP03052605_RS02535 and ECP03052605_RS17065 and unknown genes

3. Farnesyltranstransferase, EC 2.5.1.29
   Farnesyl diphosphate + Isopentenyl diphosphate → 2-trans,6-trans,10-trans-geranylgeranyl diphosphate(3-) + Diphosphate  (cytosol)
   Genes: ECP03052605_RS17065

4. Farnesyltranstransferase (Trans, Trans, Cis-Geranylgeranyl Diphosphate-Generating), EC 2.5.1.-
   Farnesyl diphosphate + Isopentenyl diphosphate → Diphosphate + trans,trans,cis-Geranylgeranyl diphosphate  (cytosol)
   Genes: ECP03052605_RS00825

Genes: ECP03052605_RS17065, ECP03052605_RS02535, ECP03052605_RS00825